Phosphatidylcholine Biosynthesis PC(16:0/18:2(9Z,12Z)) (SMP0014311, PW015182)

Organism: Homo sapiens
Category: Metabolite Pathway / Metabolic

Description
Phosphatidylcholines (PC) are a class of phospholipids that incorporate a phosphocholine headgroup into a diacylglycerol backbone. They are the most abundant phospholipid in eukaryotic cell membranes and has both structural and signalling roles. In eukaryotes, there exist two phosphatidylcholine biosynthesis pathways: the Kennedy pathway and the methylation pathway. The Kennedy pathway begins with the direct phosphorylation of free choline into phosphocholine followed by conversion into CDP-choline and subsequently phosphatidylcholine. It is the major synthesis route in animals. The methylation pathway involves the 3 successive methylations of phosphatidylethanolamine to form phosphatidylcholine. The first reaction of the Kennedy pathway involves the cytosol-localized enzyme choline/ethanolamine kinase catalyzing the conversion of choline into phosphocholine. Second, choline-phosphate cytidylyltransferase, localized to the endoplasmic reticulum membrane, catalyzes the conversion of phosphocholine to CDP-choline. Last, choline/ethanolaminephosphotransferase catalyzes phosphatidylcholine biosynthesis from CDP-choline. It requires either magnesium or manganese ions as cofactors. A parallel Kennedy pathway forms phosphatidylethanolamine from ethanolamine - the only difference being a different enzyme, ethanolamine-phosphate cytidylyltransferase, catalyzing the second step. Phosphatidylethanolamine is also synthesized from phosphatidylserine in the mitochondrial membrane by phosphatidylserine decarboxylase. Phosphatidylethanolamine funnels into the methylation pathway in which phosphatidylethanolamine N-methyltransferase (PEMT) then catalyzes three sequential N-methylation steps to convert phosphatidylethanolamine to phosphatidylcholine. PEMT uses S-adenosyl-L-methionine as a methyl donor.

Reactions
1. PS(16:0/18:2(9Z,12Z)) => Carbon dioxide + PE(16:0/18:2(9Z,12Z)); catalyst: Phosphatidylserine decarboxylase proenzyme (PISD)
2. PE(16:0/18:2(9Z,12Z)) + S-Adenosylmethionine => S-Adenosylhomocysteine + PE-NMe(16:0/18:2(9Z,12Z)); catalyst: Phosphatidylethanolamine N-methyltransferase (PEMT)
3. PE-NMe(16:0/18:2(9Z,12Z)) + S-Adenosylmethionine => PE-NMe2(16:0/18:2(9Z,12Z)) + S-Adenosylhomocysteine; catalyst: Phosphatidylethanolamine N-methyltransferase (PEMT); EC 2.1.1.71
4. PE-NMe2(16:0/18:2(9Z,12Z)) + S-Adenosylmethionine => S-Adenosylhomocysteine + PC(16:0/18:2(9Z,12Z)); catalyst: Phosphatidylethanolamine N-methyltransferase (PEMT); EC 2.1.1.71
5. Ethanolamine + Adenosine triphosphate => Adenosine diphosphate + Hydrogen Ion + O-Phosphoethanolamine; catalyst: Choline kinase alpha (CHKA); EC 2.7.1.82
6. Cytidine triphosphate + O-Phosphoethanolamine => CDP-Ethanolamine + Pyrophosphate; catalyst: Ethanolamine-phosphate cytidylyltransferase (PCYT2); EC 2.7.7.14
7. CDP-Ethanolamine + DG(16:0/18:2(9Z,12Z)/0:0) => Cytidine monophosphate + PE(16:0/18:2(9Z,12Z)); catalyst: Choline/ethanolaminephosphotransferase 1 (CEPT1)
8. Choline + Adenosine triphosphate => Adenosine diphosphate + Phosphorylcholine; catalyst: Choline kinase alpha (CHKA)
9. Cytidine triphosphate + Phosphorylcholine => CDP-Choline + Pyrophosphate; catalyst: Choline-phosphate cytidylyltransferase A (PCYT1A); EC 2.7.7.15
10. DG(16:0/18:2(9Z,12Z)/0:0) + CDP-Choline => Cytidine monophosphate + PC(16:0/18:2(9Z,12Z)) + Hydrogen Ion; catalyst: Choline/ethanolaminephosphotransferase 1 (CEPT1)

Proteins
Phosphatidylethanolamine N-methyltransferase (PEMT, Q9UBM1); Phosphatidylserine decarboxylase proenzyme (PISD, Q9UG56); Ethanolamine-phosphate cytidylyltransferase (PCYT2, Q99447); Choline/ethanolaminephosphotransferase 1 (CEPT1, Q9Y6K0); Choline kinase alpha (CHKA, P35790); Choline-phosphate cytidylyltransferase A (PCYT1A, P49585)

Metabolites
Adenosine diphosphate; Adenosine triphosphate; CDP-Choline; CDP-Ethanolamine; Carbon dioxide; Choline; Cytidine monophosphate; Cytidine triphosphate; DG(16:0/18:2(9Z,12Z)/0:0); Ethanolamine; Hydrogen Ion; O-Phosphoethanolamine; PC(16:0/18:2(9Z,12Z)); PE(16:0/18:2(9Z,12Z)); PE-NMe(16:0/18:2(9Z,12Z)); PE-NMe2(16:0/18:2(9Z,12Z)); PS(16:0/18:2(9Z,12Z)); Phosphorylcholine; Pyrophosphate; S-Adenosylhomocysteine; S-Adenosylmethionine

References
PMID 19915674, PMID 22791820, PMID 10893425, PMID 24387990, PMID 24387991, PMID 7918629, PMID 9083101, PMID 14702039